Inorganic Ion Transport and Metabolism in Pseudomonas monteilii USDA ARS USMARC 56711
Subsystem of EMBL GEMs Pseudomonas monteilii USDA ARS USMARC 56711, a genome-scale metabolic model of Pseudomonas monteilii USDA ARS USMARC 56711. It holds 41 reactions and 35 genes.
The model file names no subsystems; reactions are grouped by the subsystem or pathway that their identifiers have in BiGG, VMH, KEGG or MetaCyc, so a group may be only a fragment of its pathway.

1. Calcium / sodium antiporter (1:1)
   Calcium [cytosol] + Sodium [periplasm] ⇌ Sodium [cytosol] + Calcium [periplasm]
   Genes: WP_060394861.1

2. Chloride transport out via proton antiport (2:1) (periplasm)
   H+ [cytosol] + 2 Chloride [periplasm] → 2 Chloride [cytosol] + H+ [periplasm]

3. Cuprous Oxidase (Cu+1), EC 1.16.3
   4 Cu+ + 4 H+ + O2 → 4 Cu2+ + 2 H2O  (periplasm)
   Genes: WP_060392763.1

4. Copper transport in via permease (no H+)
   Cu2+ [periplasm] → Cu2+ [cytosol]
   Genes: WP_060394557.1

5. FMNH2-dependent monooxygenase, EC 1.14.14.5
   Reduced FMN + Isethionic acid + O2 → FMN + Glycolaldehyde + H+ + H2O + Sulfite  (cytosol)
   Genes: WP_060392121.1 or WP_060393865.1

6. FMNH2-dependent monooxygenase (methanesulfonate), EC 1.14.14.5
   Reduced FMN + Methanesulfonate + O2 → Formaldehyde + FMN + H+ + H2O + Sulfite  (cytosol)
   Genes: WP_060392121.1 or WP_060393865.1

7. FMNH2-dependent monooxygenase (ethanesulfonate)
   Ethanesulfonate + Reduced FMN + O2 → Acetaldehyde + FMN + H+ + H2O + Sulfite  (cytosol)
   Genes: WP_060392121.1 or WP_060393865.1

8. FMNH2-dependent monooxygenase (butanesulfonate), EC 1.14.14.5
   Butanesulfonate + Reduced FMN + O2 → Butanal + FMN + H+ + H2O + Sulfite  (cytosol)
   Genes: WP_060393865.1

9. FMNH2-dependent monooxygenase (sulfoacetate)
   Reduced FMN + O2 + Sulfoacetate → FMN + Glyoxylate + H+ + H2O + Sulfite  (cytosol)
   Genes: WP_060393865.1

10. Enterochelin transport (secretion periplasm)
   Enterochelin [periplasm] + H+ [periplasm] → H+ [cytosol] + Enterochelin [extracellular space]
   Genes: WP_060395151.1

11. Magnesium (Mg+2) ABC transporter (ubtake, periplasm), EC 3.6.3.2
   ATP [cytosol] + H2O [cytosol] + Magnesium [periplasm] → ADP [cytosol] + H+ [cytosol] + Magnesium [cytosol] + Phosphate [cytosol]
   Genes: WP_060393794.1 or WP_060395326.1

12. Molybdate transport via ABC system (periplasm), EC 3.6.3.29
   ATP [cytosol] + H2O [cytosol] + Molybdate [periplasm] → ADP [cytosol] + H+ [cytosol] + Molybdate [cytosol] + Phosphate [cytosol]

13. Sodium proton antiporter (H:NA is 2) (periplasm)
   Sodium [cytosol] + 2 H+ [periplasm] → 2 H+ [cytosol] + Sodium [periplasm]
   Genes: WP_060394299.1

14. Sodium transport out via proton antiport (cytoplasm to periplasm)
   Sodium [cytosol] + H+ [periplasm] → H+ [cytosol] + Sodium [periplasm]
   Genes: WP_060392689.1 or WP_060395197.1 or WP_060395734.1

15. Ammonia reversible transport (periplasm)
   Ammonium [periplasm] ⇌ Ammonium [cytosol]
   Genes: WP_060392076.1 (can also be spontaneous)

16. Nickle (Ni+2) transport out via proton antiport (periplasm)
   Nickel [cytosol] + H+ [periplasm] → H+ [cytosol] + Nickel [periplasm]
   Genes: WP_060392416.1

17. Nitrite transport in via proton symport, reversible (periplasm)
   H+ [periplasm] + Nitrite [periplasm] ⇌ H+ [cytosol] + Nitrite [cytosol]
   Genes: WP_060394713.1

18. O2 transport via diffusion (periplasm)
   O2 [periplasm] ⇌ O2 [cytosol]
   Genes: none (spontaneous)

19. Phosphate reversible transport via symport (periplasm)
   H+ [periplasm] + Phosphate [periplasm] ⇌ H+ [cytosol] + Phosphate [cytosol]
   Genes: WP_060392731.1

20. Phosphate transport via ABC system (uptake, periplasm), EC 3.6.3.27
   ATP [cytosol] + H2O [cytosol] + Phosphate [periplasm] → ADP [cytosol] + H+ [cytosol] + 2 Phosphate [cytosol]
   Genes: WP_060391990.1 and WP_060391991.1 and WP_060391992.1 and WP_060391993.1

21. Salmochelin S4 Fe III transport via ABC system periplasm
   ATP [cytosol] + H2O [cytosol] + Salmochelin-S4-Fe-III [periplasm] → ADP [cytosol] + H+ [cytosol] + Phosphate [cytosol] + Salmochelin-S4-Fe-III [cytosol]

22. Salmochelin S4 Fe III reduction Fe III unloading
   Reduced riboflavin + 2 Salmochelin-S4-Fe-III → 2 Fe2+ + 2 H+ + Riboflavin + 2 Salmochelin-S4  (cytosol)

23. Iron (Fe+2) transport out via proton antiport (periplasm)
   Fe2+ [cytosol] + H+ [periplasm] → H+ [cytosol] + Fe2+ [periplasm]
   Genes: WP_060392416.1

24. Iron (II) transport via ABC system (periplasm)
   ATP [cytosol] + H2O [cytosol] + Fe2+ [periplasm] → ADP [cytosol] + Fe2+ [cytosol] + H+ [cytosol] + Phosphate [cytosol]
   Genes: WP_060392963.1

25. Iron (+2) transport in via permease (no H+)
   Fe2+ [periplasm] → Fe2+ [cytosol]
   Genes: WP_060394557.1

26. Ferroxidase, EC 1.16.3.1
   4 Fe2+ + 4 H+ + O2 → 4 Fe3+ + 2 H2O  (periplasm)
   Genes: WP_060392763.1

27. Salmochelin S4 transport secretion periplasm
   H+ [periplasm] + Salmochelin-S4 [periplasm] → H+ [cytosol] + Salmochelin-S4 [extracellular space]

28. Sulfate transport via ABC system (periplasm), EC 3.6.3.25
   ATP [cytosol] + H2O [cytosol] + Sulfate [periplasm] → ADP [cytosol] + H+ [cytosol] + Phosphate [cytosol] + Sulfate [cytosol]
   Genes: WP_060395361.1 and WP_060395362.1 and WP_060395363.1 and WP_060395364.1

29. Thiosulfate transport via ABC system (periplasm), EC 3.6.3.25
   ATP [cytosol] + H2O [cytosol] + Thiosulfate [periplasm] → ADP [cytosol] + H+ [cytosol] + Phosphate [cytosol] + Thiosulfate [cytosol]
   Genes: WP_060395361.1 and WP_060395362.1 and WP_060395363.1 and WP_060395364.1

30. Cadmium (Cd+2) transport out via proton antiport (periplasm)
   Cadmium [cytosol] + H+ [periplasm] → H+ [cytosol] + Cadmium [periplasm]
   Genes: WP_060392416.1

31. Cadmium (+2) transport in via permease (no H+)
   Cadmium [periplasm] → Cadmium [cytosol]
   Genes: WP_060394557.1

32. Cobalt (Co+2) transport out via proton antiport (periplasm)
   Co2+ [cytosol] + H+ [periplasm] → H+ [cytosol] + Co2+ [periplasm]
   Genes: WP_060392416.1

33. Cobalt transport in via permease (no H+)
   Co2+ [periplasm] → Co2+ [cytosol]
   Genes: WP_060394557.1

34. Potassium ABC transporter (periplasm), EC 3.6.3.12
   ATP [cytosol] + H2O [cytosol] + Potassium [periplasm] → ADP [cytosol] + H+ [cytosol] + Potassium [cytosol] + Phosphate [cytosol]
   Genes: WP_060392359.1 and WP_060392360.1 and WP_060392361.1

35. Potassium transport out via proton antiport (periplasm)
   Potassium [cytosol] + H+ [periplasm] → H+ [cytosol] + Potassium [periplasm]
   Genes: WP_060391966.1 or WP_060392689.1

36. Potassium transport in via proton symport (periplasm)
   H+ [periplasm] + Potassium [periplasm] → H+ [cytosol] + Potassium [cytosol]
   Genes: WP_060392888.1 or WP_060395507.1 or (WP_060393056.1 and WP_060395507.1)

37. Manganese (Mn+2) transport out via proton antiport (periplasm)
   Mn2+ [cytosol] + H+ [periplasm] → H+ [cytosol] + Mn2+ [periplasm]
   Genes: WP_060392416.1

38. Manganese transport in via permease (no H+)
   Mn2+ [periplasm] → Mn2+ [cytosol]
   Genes: WP_060394557.1

39. Zinc (Zn+2) transport out via proton antiport (periplasm)
   Zinc [cytosol] + H+ [periplasm] → H+ [cytosol] + Zinc [periplasm]
   Genes: WP_060392416.1

40. Zinc transport in via permease (no H+)
   Zinc [periplasm] → Zinc [cytosol]
   Genes: WP_060394557.1

41. Zinc (Zn+2) transport via ABC system (periplasm), EC 3.6.3.5
   ATP [cytosol] + H2O [cytosol] + Zinc [periplasm] → ADP [cytosol] + H+ [cytosol] + Phosphate [cytosol] + Zinc [cytosol]
   Genes: WP_060395468.1 and WP_060395470.1 and WP_060395471.1

Genes: WP_060394861.1, WP_060392416.1, WP_060394557.1, WP_060392763.1, WP_060392121.1, WP_060393865.1, WP_060392963.1, WP_060395151.1, WP_060392359.1, WP_060392360.1, WP_060392361.1, WP_060392888.1, WP_060395507.1, WP_060393056.1, WP_060391966.1, WP_060392689.1, WP_060393794.1, WP_060395326.1, WP_060394299.1, WP_060395197.1, WP_060395734.1, WP_060392076.1, WP_060394713.1, WP_060392731.1, WP_060391990.1, WP_060391991.1, WP_060391992.1, WP_060391993.1, WP_060395361.1, WP_060395362.1, WP_060395363.1, WP_060395364.1, WP_060395468.1, WP_060395470.1, WP_060395471.1